A KEGG organism pathway
Organism: Salmonella enterica subsp. enterica serovar Typhimurium ST4/74 (Prokaryotes > Bacteria > Enterobacteria > Salmonella)
Projected from a reference pathway through KEGG orthologs, so not all of it need apply to this organism.

[Reaction sequence 1]
(1) Pyruvate + Thiamin diphosphate => 2-(alpha-Hydroxyethyl)thiamine diphosphate. Pyruvate + Thiamin diphosphate <=> 2-(alpha-Hydroxyethyl)thiamine diphosphate + CO2 (R00014, EC 1.2.4.1). Catalysed by pyruvate dehydrogenase E1 component: aceE (STM474_0160).
(2) 2-(alpha-Hydroxyethyl)thiamine diphosphate + Enzyme N6-(lipoyl)lysine <=> [Dihydrolipoyllysine-residue acetyltransferase] S-acetyldihydrolipoyllysine + Thiamin diphosphate (R03270, EC 1.2.4.1). Catalysed by pyruvate dehydrogenase E1 component: aceE.
(3) [Dihydrolipoyllysine-residue acetyltransferase] S-acetyldihydrolipoyllysine => Acetyl-CoA + Enzyme N6-(dihydrolipoyl)lysine. Acetyl-CoA + Enzyme N6-(dihydrolipoyl)lysine <=> CoA + [Dihydrolipoyllysine-residue acetyltransferase] S-acetyldihydrolipoyllysine (R02569, EC 2.3.1.12). Catalysed by pyruvate dehydrogenase E2 component (dihydrolipoyllysine-residue acetyltransferase): aceF (STM474_0161).
- Alternative to steps 1-3: Pyruvate => Acetyl-CoA. Pyruvate + CoA + NAD+ <=> Acetyl-CoA + CO2 + NADH + H+ (R00209, EC 1.2.1.104). Catalysed by pyruvate dehydrogenase E1 component: aceE; dihydrolipoyl dehydrogenase: lpdA (STM474_0162); pyruvate dehydrogenase E2 component (dihydrolipoyllysine-residue acetyltransferase): aceF. Alternatively: 2 Reduced ferredoxin + Acetyl-CoA + CO2 + 2 H+ <=> 2 Oxidized ferredoxin + Pyruvate + CoA (R01196, EC 1.2.7.1). Catalysed by pyruvate-ferredoxin/flavodoxin oxidoreductase: nifJ (STM474_1663). Alternatively: Pyruvate + CoA + Oxidized flavodoxin <=> Acetyl-CoA + CO2 + Reduced flavodoxin (R10866, EC 1.2.8.1). Catalysed by pyruvate-ferredoxin/flavodoxin oxidoreductase: nifJ.
(4) Enzyme N6-(dihydrolipoyl)lysine <=> Enzyme N6-(lipoyl)lysine. Enzyme N6-(dihydrolipoyl)lysine + NAD+ <=> Enzyme N6-(lipoyl)lysine + NADH + H+ (R07618, EC 1.8.1.4). Catalysed by dihydrolipoyl dehydrogenase: lpdA.

[Reaction sequence 2]
(1) Octanoyl-[acp] => [Lipoyl-carrier protein E2]-N6-octanoyl-L-lysine. Octanoyl-[acp] + Lipoyl-carrier protein E2 <=> [Lipoyl-carrier protein E2]-N6-octanoyl-L-lysine + Acyl-carrier protein (R12427, EC 2.3.1.181). Catalysed by lipoyl(octanoyl) transferase: lipB (STM474_0656).
(2) [Lipoyl-carrier protein E2]-N6-octanoyl-L-lysine => Enzyme N6-(dihydrolipoyl)lysine. [Lipoyl-carrier protein E2]-N6-octanoyl-L-lysine + [Fe-S] cluster scaffold protein carrying a [4Fe-4S]2+ cluster + 2 S-Adenosyl-L-methionine + 2 Reduced [2Fe-2S] ferredoxin + 8 H+ <=> Enzyme N6-(dihydrolipoyl)lysine + [Fe-S] cluster scaffold protein + 2 Hydrogen sulfide + 4 Fe2+ + 2 L-Methionine + 2 5'-Deoxyadenosine + 2 Oxidized [2Fe-2S] ferredoxin (R12423, EC 2.8.1.8). Catalysed by lipoyl synthase: lipA (STM474_0654).
(3) From the substrate of step 1: Octanoyl-[acp] => [Glycine cleavage system H]-N6-octanoyl-L-lysine. Octanoyl-[acp] + Glycine cleavage system H <=> [Glycine cleavage system H]-N6-octanoyl-L-lysine + Acyl-carrier protein (R12428, EC 2.3.1.181). Catalysed by lipoyl(octanoyl) transferase: lipB.
(4) [Glycine cleavage system H]-N6-octanoyl-L-lysine => Dihydrolipoylprotein. [Glycine cleavage system H]-N6-octanoyl-L-lysine + [Fe-S] cluster scaffold protein carrying a [4Fe-4S]2+ cluster + 2 S-Adenosyl-L-methionine + 2 Reduced [2Fe-2S] ferredoxin + 8 H+ <=> Dihydrolipoylprotein + [Fe-S] cluster scaffold protein + 2 Hydrogen sulfide + 4 Fe2+ + 2 L-Methionine + 2 5'-Deoxyadenosine + 2 Oxidized [2Fe-2S] ferredoxin (R12424, EC 2.8.1.8). Catalysed by lipoyl synthase: lipA.

[Reaction sequence 3]
(1) Glycine + Lipoylprotein <=> [Protein]-S8-aminomethyldihydrolipoyllysine + CO2 (R03425, EC 1.4.4.2). Catalysed by glycine cleavage system P protein (glycine dehydrogenase): gcvP (STM474_3200).
(2) [Protein]-S8-aminomethyldihydrolipoyllysine + Tetrahydrofolate <=> Dihydrolipoylprotein + 5,10-Methylenetetrahydrofolate + Ammonia (R04125, EC 2.1.2.10). Catalysed by glycine cleavage system T protein (aminomethyltransferase): gcvT (STM474_3202).
(3) Dihydrolipoylprotein <=> Lipoylprotein. Dihydrolipoylprotein + NAD+ <=> Lipoylprotein + NADH + H+ (R03815, EC 1.8.1.4). Catalysed by dihydrolipoyl dehydrogenase: lpdA.
(4) From the substrate of step 2: Glycine + Tetrahydrofolate => Ammonia + 5,10-Methylenetetrahydrofolate. Glycine + Tetrahydrofolate + NAD+ <=> 5,10-Methylenetetrahydrofolate + Ammonia + CO2 + NADH + H+ (R01221, EC 1.4.1.27). Catalysed by glycine cleavage system P protein (glycine dehydrogenase): gcvP; dihydrolipoyl dehydrogenase: lpdA; glycine cleavage system T protein (aminomethyltransferase): gcvT; glycine cleavage system H protein: gcvH (STM474_3201).

[Further reactions]
- 2-Oxoglutarate + Thiamin diphosphate => 3-Carboxy-1-hydroxypropyl-ThPP. 2-Oxoglutarate + Thiamin diphosphate <=> 3-Carboxy-1-hydroxypropyl-ThPP + CO2 (R00621, EC 1.2.4.2). Catalysed by 2-oxoglutarate dehydrogenase E1 component: sucA (STM474_0759).
- 3-Carboxy-1-hydroxypropyl-ThPP + Enzyme N6-(lipoyl)lysine <=> [Dihydrolipoyllysine-residue succinyltransferase] S-succinyldihydrolipoyllysine + Thiamin diphosphate (R03316, EC 1.2.4.2). Catalysed by 2-oxoglutarate dehydrogenase E1 component: sucA.
- [Dihydrolipoyllysine-residue succinyltransferase] S-glutaryldihydrolipoyllysine => Enzyme N6-(dihydrolipoyl)lysine + Glutaryl-CoA. Glutaryl-CoA + Enzyme N6-(dihydrolipoyl)lysine <=> CoA + [Dihydrolipoyllysine-residue succinyltransferase] S-glutaryldihydrolipoyllysine (R02571, EC 2.3.1.61). Catalysed by 2-oxoglutarate dehydrogenase E2 component (dihydrolipoamide succinyltransferase): sucB (STM474_0760).
- [Dihydrolipoyllysine-residue succinyltransferase] S-succinyldihydrolipoyllysine => Succinyl-CoA + Enzyme N6-(dihydrolipoyl)lysine. Succinyl-CoA + Enzyme N6-(dihydrolipoyl)lysine <=> CoA + [Dihydrolipoyllysine-residue succinyltransferase] S-succinyldihydrolipoyllysine (R02570, EC 2.3.1.61). Catalysed by 2-oxoglutarate dehydrogenase E2 component (dihydrolipoamide succinyltransferase): sucB.
- (R)-Lipoate => Lipoyl-AMP. ATP + (R)-Lipoate <=> Diphosphate + Lipoyl-AMP (R07770, EC 6.3.1.20). Catalysed by lipoate---protein ligase: lplA (STM474_4781).
- Octanoic acid => [Lipoyl-carrier protein E2]-N6-octanoyl-L-lysine. ATP + Octanoic acid + Lipoyl-carrier protein E2 <=> [Lipoyl-carrier protein E2]-N6-octanoyl-L-lysine + AMP + Diphosphate (R12429, EC 6.3.1.20). Catalysed by lipoate---protein ligase: lplA.
- (R)-Lipoate => Lipoylprotein. ATP + (R)-Lipoate + Glycine cleavage system H <=> Lipoylprotein + AMP + Diphosphate (R12433, EC 6.3.1.20). Catalysed by lipoate---protein ligase: lplA.
- Dihydrolipoate => Dihydrolipoyl-AMP. ATP + Dihydrolipoate <=> Dihydrolipoyl-AMP + Diphosphate (R12434). Catalysed by lipoate---protein ligase: lplA.
- (R)-Lipoate => Enzyme N6-(lipoyl)lysine. ATP + (R)-Lipoate + Lipoyl-carrier protein E2 <=> Enzyme N6-(lipoyl)lysine + AMP + Diphosphate (R12449, EC 6.3.1.20). Catalysed by lipoate---protein ligase: lplA.

This pathway is Lipoic acid metabolism - Salmonella enterica subsp. enterica serovar Typhimurium ST4/74.
KEGG pathway seb00785
Class: Metabolism > Metabolism of cofactors and vitamins

[Modules complete in this genome]
- Glycine cleavage system (M00621)
- Pyruvate oxidation, pyruvate => acetyl-CoA (M00307)
- Lipoic acid biosynthesis, plants and bacteria, octanoyl-ACP => dihydrolipoyl-E2/H (M00881)
